iCZ870_MM (zhangxinyuya/ecCZ870): Fatty acid biosynthesis
Organism: an organism or community that the file does not name
34 reactions and 20 genes.
The model file names no subsystems; reactions are grouped by the subsystem or pathway that their identifiers have in BiGG, VMH, KEGG or MetaCyc, so a group may be only a fragment of its pathway.

1. Palmitate:CoA ligase (AMP-forming), EC 6.2.1.3
   ATP + CoA + Palmitate -> PPi + AMP + H+ + Palmitoyl-CoA  (cytosol)
   Genes: CEY17_RS02280 or CEY17_RS01670 or CEY17_RS11270

2. Butyryl-[acyl-carrier protein]:malonyl-CoA C-acyltransferase(decarboxylating, oxoacyl- and enoyl-reducing), EC 1.3.1.9
   NADH + 2 H+ + But-2-enoyl-[acyl-carrier protein] -> NAD + Butyryl-ACP  (cytosol)
   Genes: CEY17_RS03925

3. butyryl-[acyl-carrier protein]:malonyl-[acyl-carrier-protein] C-acyltransferase (decarboxylating), EC 2.3.1.86
   Butyryl-ACP + Malonyl-acyl-carrierprotein- -> CO2 + 3-Oxohexanoyl-[acp] + ACP  (cytosol)
   Genes: CEY17_RS12665 or CEY17_RS13700 or CEY17_RS14655

4. (3R)-3-Hydroxyhexanoyl-[acyl-carrier-protein]:NADP+ oxidoreductase, EC 1.1.1.100
   NADP + D-3-Hydroxyhexanoyl-[acp] <-> NADPH + 3-Oxohexanoyl-[acp]  (cytosol)
   Genes: CEY17_RS01680 and CEY17_RS03925

5. acetyl-CoA:[acyl-carrier-protein] S-acetyltransferase, EC 2.3.1.179
   Acetyl-CoA + ACP <-> CoA + Acetyl-ACP  (cytosol)
   Genes: CEY17_RS13965 or CEY17_RS14070

6. Malonyl-CoA:[acyl-carrier-protein] S-malonyltransferase, EC 2.3.1.39
   H+ + Malonyl-CoA + ACP <-> CoA + Malonyl-acyl-carrierprotein-  (cytosol)
   Genes: CEY17_RS07485 or CEY17_RS11045 or CEY17_RS14070 or tmaT [CEY17_RS14580] or CEY17_RS14745

7. Octanoyl-[acyl-carrier protein]:malonyl-[acyl-carrier-protein] C-acyltransferase (decarboxylating), EC 2.3.1.179
   Octanoyl-ACP + Malonyl-acyl-carrierprotein- -> CO2 + 3-oxodecanoyl-acp + ACP  (cytosol)
   Genes: CEY17_RS12665 or CEY17_RS13700 or CEY17_RS14655

8. (3R)-3-Hydroxydecanoyl-[acyl-carrier-protein]:NADP+ oxidoreductase, EC 1.1.1.100
   NADPH + H+ + 3-oxodecanoyl-acp -> NADP + (R)-3-Hydroxydecanoyl-[acyl-carrier protein]  (cytosol)
   Genes: CEY17_RS03925

9. (3R)-3-Hydroxybutanoyl-[acyl-carrier-protein] hydro-lyase; 3-hydroxyacyl-[acyl-carrier-protein] dehydratase (n-C10:0); 3hydroxyacyl-acp dehydratase (c10:0); fatty-acid synthase, EC 2.3.1.85
   (R)-3-Hydroxydecanoyl-[acyl-carrier protein] <-> H2O + H+ + (2E)-Decenoyl-[acp]  (cytosol)
   Genes: CEY17_RS01590

10. Decanoyl-[acyl-carrier protein]:malonyl-CoA C-acyltransferase(decarboxylating, oxoacyl- and enoyl-reducing), EC 1.3.1.9
   NADH + 2 H+ + (2E)-Decenoyl-[acp] -> NAD + Decanoyl-ACP  (cytosol)
   Genes: CEY17_RS03925

11. Decanoyl-[acyl-carrier protein]:malonyl-[acyl-carrier-protein] C-acyltransferase (decarboxylating), EC 2.3.1.179
   Decanoyl-ACP + Malonyl-acyl-carrierprotein- -> CO2 + 3-oxododecanoyl-acp + ACP  (cytosol)
   Genes: CEY17_RS12665 or CEY17_RS13700 or CEY17_RS14655

12. (3R)-3-Hydroxydodecanoyl-[acyl-carrier-protein]:NADP+ oxidoreductase, EC 1.1.1.100
   NADP + D-3-Hydroxydodecanoyl-[acp] <-> NADPH + 3-oxododecanoyl-acp  (cytosol)
   Genes: CEY17_RS01680 and CEY17_RS03925

13. fatty-acyl-ACP hydrolase, EC 3.1.2.21
   H2O + Decanoyl-ACP <-> H+ + Decanoate + ACP  (cytosol)

14. fatty-acyl-ACP hydrolase, EC 3.1.2.21
   H2O + Octanoyl-ACP <-> H+ + octanoate + ACP  (cytosol)

15. fatty-acyl-ACP synthase (n-C14:0ACP), mitochondrial
   H2O + 2 NADP + CO2 + Myristoyl-ACP + ACP -> 2 NADPH + 2 H+ + Dodecanoyl-ACP + Malonyl-acyl-carrierprotein-  (cytosol)

16. dodecanoyl-[acyl-carrier-protein]:malonyl-[acyl-carrier-protein] C-acyltransferase (decarboxylating), EC 2.3.1.179
   Dodecanoyl-ACP + Malonyl-acyl-carrierprotein- -> CO2 + 3-oxotetradecanoyl-acp + ACP  (cytosol)
   Genes: CEY17_RS12665 or CEY17_RS13700 or CEY17_RS14655

17. (3R)-3-Hydroxytetradecanoyl-[acyl-carrier-protein]:NADP+ oxidoreductase, EC 1.1.1.100
   NADP + HMA <-> NADPH + 3-oxotetradecanoyl-acp  (cytosol)
   Genes: CEY17_RS01680 and CEY17_RS03925

18. Dodecanoyl-[acyl-carrier-protein] hydrolase, EC 3.1.2.21
   H2O + Dodecanoyl-ACP -> H+ + ddca + ACP  (cytosol)
   Genes: CEY17_RS11045 or CEY17_RS01735

19. hexanoyl-[acyl-carrier protein]:malonyl-[acyl-carrier-protein] C-acyltransferase (decarboxylating), EC 2.3.1.179
   H+ + Hexanoyl-ACP + Malonyl-acyl-carrierprotein- -> CO2 + 3-oxooctanoyl-acp + ACP  (cytosol)
   Genes: CEY17_RS12665 or CEY17_RS13700 or CEY17_RS14655

20. (3R)-3-Hydroxyoctanoyl-[acyl-carrier-protein]:NADP+ oxidoreductase, EC 1.1.1.100
   NADP + (R)-3-Hydroxyoctanoyl-[acyl-carrier protein] <-> NADPH + H+ + 3-oxooctanoyl-acp  (cytosol)
   Genes: CEY17_RS03925

21. FabH, EC 2.3.1.180
   CoA + CO2 + Acetoacetyl-ACP <-> Acetyl-CoA + Malonyl-acyl-carrierprotein-  (cytosol)
   Genes: CEY17_RS12665 or CEY17_RS13700 or CEY17_RS14655

22. Acetyl-CoA:carbon-dioxide ligase (ADP-forming), EC 6.4.1.2
   ATP + Acetyl-CoA + H2CO3 <-> ADP + Phosphate + H+ + Malonyl-CoA  (cytosol)
   Genes: CEY17_RS07155

23. (3R)-3-Hydroxybutanoyl-[acyl-carrier-protein] hydro-lyase, EC 2.3.1.85
   D-3-Hydroxyhexanoyl-[acp] -> H2O + (2E)-Hexenoyl-[acp]  (cytosol)
   Genes: CEY17_RS01695

24. Hexanoyl-[acyl-carrier protein]:malonyl-CoA C-acyltransferase(decarboxylating, oxoacyl- and enoyl-reducing), EC 1.3.1.9
   NADH + H+ + (2E)-Hexenoyl-[acp] -> NAD + Hexanoyl-ACP  (cytosol)
   Genes: CEY17_RS03925

25. (3R)-3-Hydroxybutanoyl-[acyl-carrier-protein] hydro-lyase, EC 2.3.1.85
   D-3-Hydroxydodecanoyl-[acp] -> H2O + (2E)-Dodecenoyl-[acp]  (cytosol)
   Genes: CEY17_RS01695

26. Dodecanoyl-[acyl-carrier protein]:malonyl-CoA C-acyltransferase(decarboxylating, oxoacyl- and enoyl-reducing), EC 1.3.1.9
   NADH + 2 H+ + (2E)-Dodecenoyl-[acp] -> NAD + Dodecanoyl-ACP  (cytosol)
   Genes: CEY17_RS03925

27. (3R)-3-Hydroxypalmitoyl-[acyl-carrier-protein] hydro-lyase, EC 2.3.1.85
   2 H+ + R-3-hydroxypalmitoyl-acyl-carrierprotein- <-> H2O + (2E)-Hexadecenoyl-[acp]  (cytosol)
   Genes: CEY17_RS01595

28. Hexadecanoyl-[acyl-carrier protein]:malonyl-CoA C-acyltransferase(decarboxylating, oxoacyl- and enoyl-reducing), EC 1.3.1.9
   NADH + H+ + (2E)-Hexadecenoyl-[acp] -> NAD + hexadecanoyl-acp  (cytosol)

29. (3R)-3-Hydroxybutanoyl-[acyl-carrier-protein] hydro-lyase, EC 2.3.1.85
   (R)-3-Hydroxyoctanoyl-[acyl-carrier protein] -> H2O + (2E)-Octenoyl-[acp]  (cytosol)
   Genes: CEY17_RS01695

30. Octanoyl-[acyl-carrier protein]:malonyl-CoA C-acyltransferase(decarboxylating, oxoacyl- and enoyl-reducing), EC 1.3.1.9
   NADH + H+ + (2E)-Octenoyl-[acp] -> NAD + Octanoyl-ACP  (cytosol)
   Genes: CEY17_RS03925

31. (3R)-3-Hydroxypalmitoyl-[acyl-carrier-protein] hydro-lyase, EC 2.3.1.85
   HMA <-> H2O + (2E)-Tetradecenoyl-[acp]  (cytosol)
   Genes: CEY17_RS01595

32. (3R)-3-Hydroxypalmitoyl-[acyl-carrier-protein]:NADP+ oxidoreductase, EC 1.1.1.100
   NADP + 2 H+ + R-3-hydroxypalmitoyl-acyl-carrierprotein- -> NADPH + 3-oxohexadecanoyl-acp  (cytosol)
   Genes: CEY17_RS01680 and CEY17_RS03925

33. biotin-carboxyl-carrier-protein:carbon-dioxide ligase (ADP-forming), EC 6.3.4.14
   ATP + H2CO3 + Holo-[carboxylase] <-> ADP + Phosphate + H+ + Carboxybiotin-carboxyl-carrier protein  (cytosol)
   Genes: CEY17_RS03835 and CEY17_RS03835

34. fatty-acyl-ACP hydrolase, EC 3.1.2.14
   H2O + Myristoyl-ACP -> H+ + Myristic acid + ACP  (cytosol)